817.86 (emmamglass/PATHGENN): Cysteine and methionine metabolism
Organism: Bacteroides fragilis
24 reactions and 40 genes.
The model file names no subsystems; reactions are grouped by the subsystem or pathway that their identifiers have in BiGG, VMH, KEGG or MetaCyc, so a group may be only a fragment of its pathway.
Gene identifiers with a prefix, such as bfr:BF3978, appear to be sequence matches in KEGG and can belong to other species.

- (2R)-3-Sulfolactate + NAD <=> 3-Sulfopyruvate + NADH + H+ in the cytosol. (R)-2-hydroxyacid:NAD+ oxidoreductase (EC 1.1.1.272, 1.1.1.337), encoded by bfr:BF3978 or bfs:BF9343_0467.
- L-Cysteate + 2-Oxoglutarate <=> L-Glutamate + 3-Sulfopyruvate in the cytosol. L-Cysteate:2-oxoglutarate aminotransferase (EC 2.6.1.1), encoded by bfr:BF0595 or tta:Theth_1270 or bfr:BF1588.
- 2-Oxoglutarate + 3-Sulfinoalanine <=> 3-Sulfinopyruvate + L-Glutamate in the cytosol. 3-Sulfino-L-Alanine:2-Oxoglutarate Aminotransferase (EC 2.6.1.1), encoded by bfr:BF0595 or tta:Theth_1270 or bfr:BF1588.
- Mercaptopyruvate + L-Glutamate <=> 2-Oxoglutarate + L-Cysteine in the cytosol. CGT (EC 2.6.1.1, 2.6.1.3), encoded by bfr:BF0595 or tta:Theth_1270 or bfr:BF1588.
- H2O + L-Cysteine => NH3 + Pyruvate + H+ + H2S in the cytosol. L-Cysteine Hydrogen-Sulfide-Lyase (Deaminating; Pyruvate-Forming) (EC 4.1.99.1, 4.4.1.1, 4.4.1.28), encoded by bfs:BF9343_2046 or mfe:Mefer_1194 or bfr:BF0990.
- L-Cystine + H2O <=> Thiocysteine + NH3 + Pyruvate in the cytosol. L-Cystine L-Cysteine-Lyase (Deaminating) (EC 4.4.1.1, 4.4.1.8), encoded by bfs:BF9343_2046 or bfr:BF0990.
- H2S + O-Acetyl-L-serine => Acetate + L-Cysteine in the cytosol. Cysteine Synthase (EC 2.5.1.47, 2.5.1.65), encoded by bfr:BF4576 or bfs:BF9343_3165 or deu:DBW_0252 or pfla:Pflav_073950.
- O-Acetyl-L-homoserine + H2S => Acetate + Homocysteine in the cytosol. O-Acetyl-L-Homoserine:Hydrogen Sulfide S-(3-Amino-3-Carboxypropyl)Transferase (EC 2.5.1.49, 4.2.99.10), encoded by bfr:BF3545 or bfr:BF0991 or bfr:BF1406.
- S-Adenosyl-L-methionine + Homocysteine => S-Adenosyl-homocysteine + L-Methionine + H+ in the cytosol. S-Adenosyl-L-methionine:L-homocysteine S-methyltransferase (EC 2.1.1.10), encoded by ank:AnaeK_3324.
- DNA cytosine + S-Adenosyl-L-methionine <=> DNA 5-methylcytosine + S-Adenosyl-homocysteine + H+ in the cytosol. DNA (cytosine-5-)-methyltransferase (EC 2.1.1.37), encoded by gle:CJD39_08640 or echg:FY206_05140 or mbh:MMB_0688 or ank:AnaeK_3948 or esu:EUS_06770.
- H2O + S-Adenosyl-homocysteine <=> S-Ribosylhomocysteine + Adenine in the cytosol. S-Adenosyl-L-homocysteine homocysteinylribohydrolase (EC 3.2.2.9), encoded by bfg:BF638R_3428.
- methylthioribose-1-phosphate + Adenine => Phosphate + 5-Methylthioadenosine in the cytosol. S-Methyl-5'-Thioadenosine:Phosphate S-Methyl-5-Thio-Alpha-D-Ribosyl-Transferase (EC 2.4.2.28), encoded by thef:E1B22_09150.
- H2O + 5-Methylthioadenosine <=> 5-Methylthio-D-ribose + Adenine in the cytosol. 5'-methylthioadenosine nucleosidase (EC 3.2.2.16, 3.2.2.9), encoded by bfg:BF638R_3428.
- H2O + S-Adenosyl-homocysteine <=> Homocysteine + Adenosine in the cytosol. ADENOSYLHOMOCYSTEINASE-RXN (EC 3.3.1.1), encoded by bfr:BF4468.
- 5-Methyltetrahydrofolate + Homocysteine <=> L-Methionine + Tetrahydrofolate in the cytosol. 5-Methyltetrahydrofolate:L-homocysteine S-methyltransferase (EC 2.1.1.13), encoded by dtu:Dtur_0729 or bfr:BF3199 or parc:CI960_12965 or glo:Glov_2133 or daa:AKL17_2636.
- trdox + H2O + L-Methionine <=> L-Methionine S-oxide + trdrd in the cytosol. L-methionine:oxidized-thioredoxin S-oxidoreductase (EC 1.8.4.13, 1.8.4.14), encoded by bfs:BF9343_1792.
- H2O + ATP + L-Methionine => Phosphate + PPi + S-Adenosyl-L-methionine + H+ in the cytosol. Methionine Adenosyltransferase (EC 2.5.1.6), encoded by bfr:BF0061.
- Homocysteine + 5-Methyltetrahydropteroyltri-L-glutamate => L-Methionine + Tetrahydropteroyltri-L-glutamate in the cytosol. 5-Methyltetrahydropteroyltriglutamate---Homocysteine S-Methyltransferase (EC 2.1.1.14), encoded by bfs:BF9343_2611.
- Acetyl-CoA + L-Serine <=> O-Acetyl-L-serine + CoA in the cytosol. Serine Acetyltransferase (EC 2.3.1.30), encoded by mrs:Murru_1366 or epo:Epro_1011 or mpl:Mpal_1220 or bfr:BF0087 or csha:EG350_18625.
- (2R)-2-azaniumyl-4-{[(2R)-2-azaniumyl-2-carboxylatoethyl]sulfanyl}butanoate + H2O => NH3 + Pyruvate + Homocysteine in the cytosol. Beta-cystathionase (EC 4.4.1.8), encoded by bfs:BF9343_2046 or bfr:BF0990.
- L-Serine <=> Dehydroalanine + H2O in the cytosol. L-Serine hydro-lyase (deaminating) (EC 4.3.1.17), encoded by bfr:BF1265.
- 3-Sulfinoalanine + H+ <=> Sulfur dioxide + L-Alanine in the cytosol. 3-Sulfino-L-alanine 4-carboxy-lyase (EC 4.1.1.12), encoded by bfs:BF9343_1378.
- L-Homoserine + Succinyl-CoA => O-Succinyl-L-homoserine + CoA in the cytosol. Homoserine O-Succinyltransferase (EC 2.3.1.46), encoded by bfr:BF0598.
- Acetyl-CoA + L-Homoserine => CoA + O-Acetyl-L-homoserine in the cytosol. Acetyl-CoA:L-homoserine O-acetyltransferase (EC 2.3.1.31), encoded by bfr:BF0598.

Genes: ank:AnaeK_3324, bfs:BF9343_1792, gle:CJD39_08640, echg:FY206_05140, mbh:MMB_0688, ank:AnaeK_3948, esu:EUS_06770, bfr:BF3978, bfs:BF9343_0467, mrs:Murru_1366, epo:Epro_1011, mpl:Mpal_1220, bfr:BF0087, csha:EG350_18625, bfs:BF9343_2046, mfe:Mefer_1194, bfr:BF0990, dtu:Dtur_0729, bfr:BF3199, parc:CI960_12965, glo:Glov_2133, daa:AKL17_2636, bfr:BF4576, bfs:BF9343_3165, deu:DBW_0252, pfla:Pflav_073950, bfr:BF0061, bfr:BF3545, bfr:BF0991, bfr:BF1406, bfr:BF1265, thef:E1B22_09150, bfs:BF9343_1378, bfr:BF0595, tta:Theth_1270, bfr:BF1588, bfr:BF0598, bfs:BF9343_2611, bfg:BF638R_3428, bfr:BF4468